Glycine and Serine Metabolism in Blautia producta ATCC 27340 DSM 2950
Subsystem of EMBL GEMs Blautia producta ATCC 27340 DSM 2950, a genome-scale metabolic model of Blautia producta ATCC 27340 DSM 2950. It holds 9 reactions and 17 genes.
The model file names no subsystems; reactions are grouped by the subsystem or pathway that their identifiers have in BiGG, VMH, KEGG or MetaCyc, so a group may be only a fragment of its pathway.

1. D-serine dehydrogenase
   NADP+ + D-Serine <=> 2-Aminomalonate semialdehyde + H+ + NADPH  (cytosol)
   Genes: GXM18_RS02055 [WP_018598036_1]

2. L-serine dehydrogenase, EC 1.1.1.276
   NADP+ + L-Serine <=> 2-Aminomalonate semialdehyde + H+ + NADPH  (cytosol)
   Genes: GXM18_RS16065 [WP_018597057_1] or GXM18_RS02055 [WP_018598036_1]

3. Glycerate kinase, EC 2.7.1.31
   ATP + (R)-Glycerate => D-Glycerate 2-phosphate + ADP + H+  (cytosol)
   Genes: GXM18_RS22000 [WP_018593869_1]

4. Phosphoglycerate dehydrogenase, EC 1.1.1.95
   3-Phospho-D-glycerate + NAD+ => 3-Phosphohydroxypyruvate + H+ + NADH  (cytosol)
   Genes: GXM18_RS05815 [WP_018594382_1] or GXM18_RS14550 [WP_018594772_1] or GXM18_RS28340 [WP_018596435_1] or GXM18_RS00590 [WP_018597438_1] or GXM18_RS18915 [WP_018597684_1]

5. Phosphoserine transaminase, EC 2.6.1.52
   3-Phosphohydroxypyruvate + L-Glutamate => 2-Oxoglutarate + O-Phospho-L-serine  (cytosol)
   Genes: serC [WP_018596436_1]

6. Phosphoserine phosphatase (L-serine), EC 3.1.3.3
   H2O + O-Phospho-L-serine => Phosphate + L-Serine  (cytosol)
   Genes: GXM18_RS08890 [WP_018596246_1] or GXM18_RS00655 [WP_018597451_1]

7. Glycine hydroxymethyltransferase, reversible, EC 2.1.2.1
   L-Serine + 5,6,7,8-Tetrahydrofolate <=> Glycine + H2O + 5,10-Methylenetetrahydrofolate  (cytosol)
   Genes: GXM18_RS22065 [WP_018593856_1] or glyA [WP_018597680_1]

8. L-serine deaminase, EC 4.3.1.19
   L-Serine => Ammonium + Pyruvate  (cytosol)
   Genes: ilvA [WP_018597467_1] or (sdaAA [WP_018596443_1] and sdaAB [WP_018596444_1])

9. L-threonine dehydrogenase, EC 1.1.1.103
   NAD+ + L-Threonine => L-2-Amino-3-oxobutanoate + H+ + NADH  (cytosol)
   Genes: GXM18_RS14480 [WP_018594758_1]